One subsystem of aferrooxidans (SophiaSantos/DesignOptimizationMicrobialCommunities), a genome-scale metabolic model of an organism or community that the file does not name: 3 reactions.
The model file names no subsystems; reactions are grouped by the subsystem or pathway that their identifiers have in BiGG, VMH, KEGG or MetaCyc, so a group may be only a fragment of its pathway.

- HCO3- + H+ ⇌ CO2 + H2O in the cytoplasmic. HCO3- + H+ <=> CO2 + H2O, no gene assigned.
- ATP + Carbamate ⇌ ADP + Carbamoyl phosphate in the cytoplasmic. ATP + Carbamate <=> ADP + Carbamoyl phosphate, no gene assigned.
- Carbamate → Ammonia + CO2 in the cytoplasmic. Carbamate => Ammonia + CO2, no gene assigned.

Subsystem: Nitrogen metabolism